Energy Metabolism in Bifidobacterium dentium JCM 1195 DSM 20436
Subsystem of EMBL GEMs Bifidobacterium dentium JCM 1195 DSM 20436, a genome-scale metabolic model of Bifidobacterium dentium JCM 1195 DSM 20436. It holds 3 reactions and 1 gene.
The model file names no subsystems; reactions are grouped by the subsystem or pathway that their identifiers have in BiGG, VMH, KEGG or MetaCyc, so a group may be only a fragment of its pathway.

reaction | equation | compartment | EC | gene rule | PMID
Quinon:iron(III) oxidoreductase | 2 Fe3+ [extracellular space] + Ubiquinol [cytosol] => 2 Fe2+ [extracellular space] + 2 H+ [extracellular space] + Ubiquinone [cytosol] | several | - | - | -
Ferredoxin NADPH linked hydrogenase | 2 H2 + Nicotinamide adenine dinucleotide phosphate + Ferredoxin (oxidized form 4:2) <=> 3 H+ + Nicotinamide adenine dinucleotide phosphate - reduced + Ferredoxin (reduced form 4:2) | cytosol | - | - | -
Succinate dehydrogenase cytochrome b | Flavin adenine dinucleotide reduced + Ubiquinone => Flavin adenine dinucleotide oxidized + Ubiquinol | cytosol | - | BBDE_RS08655 | -